Acarbose and validamycin biosynthesis - Synechocystis sp. IPPAS B-1465
KEGG pathway syo00525
Organism: Synechocystis sp. IPPAS B-1465 (Prokaryotes > Bacteria > Cyanobacteriota > Synechocystis)
Projected from a reference pathway through KEGG orthologs, so not all of it need apply to this organism.
Class: Metabolism > Biosynthesis of other secondary metabolites

## Reactions
* D-Glucose 1-phosphate => dTDP-glucose. dTTP + D-Glucose 1-phosphate <=> Diphosphate + dTDP-glucose (R02328, EC 2.7.7.24). Catalysed by glucose-1-phosphate thymidylyltransferase: C7I86_11780.
* dTDP-glucose => dTDP-4-oxo-6-deoxy-D-glucose. dTDP-glucose <=> dTDP-4-oxo-6-deoxy-D-glucose + H2O (R06513, EC 4.2.1.46). Catalysed by dTDP-glucose 4,6-dehydratase: rfbB (C7I86_13380).
